Generic genome-scale metabolic model of Homo sapiens (lalith747/se23ucab012-imat-metabolic-pipeline): Butanoate metabolism
Organism: Homo sapiens
12 reactions and 16 genes.

1. phosphoglycerate dehydrogenase ((R)-2-hydroxyglutarate) (MAR00719), EC 1.1.1.399
   AKG + H+ + NADH -> NAD+ + (R)-2-hydroxyglutarate  (cytosol)
   Genes: PHGDH
   Evidence: PMID 25406093
   Rhea 49614, 49612; KEGG R11337; MetaNetX MNXR114634

2. Acetoacetate:CoA ligase (AMP-forming) (MAR01436), EC 6.2.1.16
   acetoacetate + ATP + CoA -> acetoacetyl-CoA + AMP + PPi  (cytosol)
   Genes: AACS
   Evidence: PMID 4073493
   Rhea 16118, 16117; KEGG R01357; MetaNetX MNXR190484

3. acetyl-CoA:acetyl-CoA C-acetyltransferase (MAR01434), EC 2.3.1.9
   acetoacetyl-CoA + CoA <-> 2 acetyl-CoA  (cytosol)
   Genes: ACAT2
   Evidence: PMID 10064897, 10806397, 1121274, 11330060, 15733928, 1679347, 16927236, 17236799, 1735445, 1979337, 3194209, 6131897, 6378901, 7911016, 8241273
   Rhea 21039, 21036; KEGG R00238; MetaNetX MNXR190494

4. butanoyl-CoA:electron-transfer flavoprotein 2,3-oxidoreductase (MAR03163), EC 1.3.8.7
   butyryl-CoA + FAD -> crotonyl-CoA + FADH2  (mitochondria)
   Genes: ACADS or ACADSB
   Evidence: PMID 13295225, 3597357
   Rhea 30731, 24004; KEGG R01175; MetaNetX MNXR198770

5. (3R)-3-hydroxybutanoyl-CoA hydro-lyase (MAR07709), EC 4.2.1.55
   (R)-3-hydroxybutanoyl-CoA <-> crotonyl-CoA + H2O  (mitochondria)
   Genes: ECHDC2
   Rhea 17849; KEGG R03027; MetaNetX MNXR197862

6. (R)-3-Hydroxybutanoate:NAD+ oxidoreductase (MAR04461), EC 1.1.1.30
   (R)-3-hydroxybutanoate + NAD+ <-> acetoacetate + H+ + NADH  (mitochondria)
   Genes: BDH1 or BDH2
   Evidence: PMID 1639787, 3355176, 3705199, 475768, 719045, 7686368, 8608144, 8679568
   Rhea 20524, 20521; KEGG R01361; MetaNetX MNXR96232

7. hydroxymethylglutaryl-CoA synthase (acetoacetyl-CoA) (MAR04604), EC 2.3.3.10
   acetoacetyl-CoA + acetyl-CoA + H2O -> CoA + H+ + HMG-CoA  (peroxisome)
   Evidence: PMID 11087424, 11108725, 1358203, 7893153
   Rhea 10188; KEGG R01978; MetaNetX MNXR145223

8. 2-hydroxybutyrate:NAD+ oxidoreductase (MAR05351), EC 1.1.1.27
   2-hydroxybutyrate + NAD+ <-> 2-oxobutyrate + H+ + NADH  (cytosol)
   Genes: LDHA or LDHB or LDHC or LDHAL6A
   Evidence: PMID 26014429, 26059096
   Rhea 36371; KEGG R01000; MetaNetX MNXR198547

9. (R)-2-hydroxyglutarate:FAD oxidoreductase (D2HGDH) (MAR20204), EC 1.1.99.39
   FAD + (R)-2-hydroxyglutarate -> AKG + FADH2  (mitochondria)
   Genes: D2HGDH
   Evidence: PMID 15070399, 16037974, 31349060, 33431826
   Rhea 57169, 57168; MetaNetX MNXR170869

10. 2-oxoglutarate reductase ((S)-2-hydroxyglutarate-forming), mitochondrial (MAR20205)
   AKG + H+ + NADH -> NAD+ + (S)-2-hydroxyglutarate  (mitochondria)
   Genes: MDH2
   Evidence: PMID 17603759, 26212716, 27510037, 28263965, 42162436
   Rhea 57174, 57172; MetaNetX MNXR152921

11. (S)-2-hydroxyglutarate:ubiquinone oxidoreductase (MAR00718), EC 1.1.99.2
   ubiquinone + (S)-2-hydroxyglutarate -> AKG + ubiquinol  (mitochondria)
   Genes: L2HGDH
   Evidence: PMID 15548604, 16005139, 17603759, 42203459, 42162436
   Rhea 58665, 58664; KEGG R12217; MetaNetX MNXR171165
   Note: Electron acceptor written as ubiquinone (shown in vitro for Drosophila L2HGDH, PMID:42203459); in human cells L2HGDH also works with a fully reduced CoQ pool (PMID:42162436), so the physiological acceptor may be another or several.

12. 2-oxoglutarate reductase ((S)-2-hydroxyglutarate-forming), cytosolic (MAR20206)
   AKG + H+ + NADH -> NAD+ + (S)-2-hydroxyglutarate  (cytosol)
   Genes: LDHA or MDH1
   Evidence: PMID 26212717, 28263965, 27510037, 34012073, 17603759
   Rhea 57174, 57172; MetaNetX MNXR152921

Genes: L2HGDH, PHGDH, ACAT2, AACS, ACADS, ACADSB, BDH1, BDH2, LDHA, LDHB, LDHC, LDHAL6A, ECHDC2, D2HGDH, MDH2, MDH1